AGORA2 Escherichia coli PA47: Pyrimidine catabolism
Organism: Escherichia coli PA47
12 reactions and 7 genes.

reaction | equation | compartment | EC | gene rule | PMID
Cytosine Deaminase | cytosine + Water + proton => Ammonium + uracil | cytosol | 3.5.4.1 | BC45_RS21360 | -
Pyrimidine-Nucleoside Phosphorylase (Uracil) | hydrogenphosphate + Uridine <=> alpha-D-Ribose 1-phosphate + uracil | cytosol | 2.4.2.2, 2.4.2.3 | BC45_RS03035 | -
DUTP Diphosphatase | dUTP + Water => dUMP + proton + Diphosphate | cytosol | 3.6.1.-, 3.6.1.23, 3.6.1.9 | BC45_RS04385 | -
5-Nucleotidase (dUMP) | dUMP + Water => Deoxyuridine + hydrogenphosphate | cytosol | 3.1.3.5, 3.1.3.89 | BC45_RS20645 or BC45_RS08205 | -
5-Methylcytosine aminohydrolase | 5-Methylcytosine + Water + proton => Ammonium + Thymine | cytosol | 3.5.4.1 | BC45_RS21360 | -
Thymidine Phosphorylase | hydrogenphosphate + Thymidine <=> 2-Deoxy-D-ribose 1-phosphate + Thymine | cytosol | 2.4.2.2, 2.4.2.4 | BC45_RS00205 | -
5-Nucleotidase (UMP) | Water + UMP => hydrogenphosphate + Uridine | cytosol | 3.1.3.5 | BC45_RS20645 | -
5-Nucleotidase (dCMP) | dCMP + Water => Deoxycytidine + hydrogenphosphate | cytosol | 3.1.3.5, 3.1.3.89 | BC45_RS20645 | -
Deoxycytidine Deaminase | Deoxycytidine + Water + proton => Deoxyuridine + Ammonium | cytosol | 3.5.4.5 | BC45_RS10870 | -
5-Nucleotidase (CMP) | CMP + Water => Cytidine + hydrogenphosphate | cytosol | 3.1.3.5, 3.1.3.91 | BC45_RS20645 | -
Cytidine Deaminase | Cytidine + Water + proton => Ammonium + Uridine | cytosol | 3.5.4.5 | BC45_RS10870 | -
5-Nucleotidase (dTMP) | dTMP + Water => hydrogenphosphate + Thymidine | cytosol | 3.1.3.35, 3.1.3.5, 3.1.3.89 | BC45_RS20645 | -

Genes: BC45_RS21360, BC45_RS10870, BC45_RS04385, BC45_RS20645, BC45_RS08205, BC45_RS03035, BC45_RS00205